EMBL GEMs Vibrio genomosp F10 str ZF 129: Amino Acid Metabolism
Organism: Vibrio genomosp F10 str ZF 129
3 reactions and 3 genes.
The model file names no subsystems; reactions are grouped by the subsystem or pathway that their identifiers have in BiGG, VMH, KEGG or MetaCyc, so a group may be only a fragment of its pathway.

1. L-alanine dehydrogenase, EC 1.4.1.1
   L-Alanine + H2O + NAD+ => H+ + NADH + Ammonium + Pyruvate  (cytosol)
   Genes: WP_017033864.1

2. Carboxyspermidine dehydrogenase, EC 1.5.1.43
   L-Aspartate 4-semialdehyde + H+ + NADPH + Putrescine => H2O + NADP+ + Carboxyspermidine  (cytosol)
   Genes: WP_017035319.1

3. Carboxynorspermidine decarboxylase, EC 4.1.1.96
   H+ + Carboxyspermidine => CO2 + Spermidine  (cytosol)
   Genes: WP_026026757.1

Genes: WP_017033864.1, WP_026026757.1, WP_017035319.1